AGORA2 Escherichia coli FVEC1302: Transport, periplasmatic (part 4 of 6)
Organism: Escherichia coli FVEC1302
1154 reactions.

reaction | equation | compartment | EC | gene rule | PMID
glycine betaine diffusion extracellular to periplasm | glycine betaine [extracellular space] ⇌ glycine betaine [periplasm] | several | - | - | -
Glycine betaine transport via ABC system, periplasmatic | ATP [cytosol] + glycine betaine [periplasm] + H2O [cytosol] → ADP [cytosol] + glycine betaine [cytosol] + H+ [cytosol] + phosphate [cytosol] | several | - | - | -
Glycine betaine transport via proton symport, reversible, periplasmatic | glycine betaine [periplasm] + H+ [periplasm] ⇌ glycine betaine [cytosol] + H+ [cytosol] | several | - | - | -
Glycerol 3-phosphate diffusion extracellular to periplasm | Glycerol 3-phosphate [extracellular space] ⇌ Glycerol 3-phosphate [periplasm] | several | - | - | -
sn-Glycerol 3-phosphate transport via ABC system, periplasmatic | ATP [cytosol] + Glycerol 3-phosphate [periplasm] + H2O [cytosol] → ADP [cytosol] + Glycerol 3-phosphate [cytosol] + H+ [cytosol] + phosphate [cytosol] | several | 3.6.3.20 | - | -
glycerol-3-phosphate transport in via proton symport irreversible, periplasmatic | Glycerol 3-phosphate [periplasm] + H+ [periplasm] → Glycerol 3-phosphate [cytosol] + H+ [cytosol] | several | - | - | -
glycolate diffusion extracellular to periplasm | glycolate [extracellular space] ⇌ glycolate [periplasm] | several | - | - | -
glycolate transport via proton symport, reversible, periplasmatic | glycolate [periplasm] + H+ [periplasm] ⇌ glycolate [cytosol] + H+ [cytosol] | several | - | - | -
Gly-Cys diffusion extracellular to periplasm | Gly-Cys [extracellular space] ⇌ Gly-Cys [periplasm] | several | - | - | -
Gly-Cys ABC transporter, periplasmatic | ATP [cytosol] + Gly-Cys [periplasm] + H2O [cytosol] → ADP [cytosol] + Gly-Cys [cytosol] + H+ [cytosol] + phosphate [cytosol] | several | - | - | -
Glycerol diffusion extracellular to periplasm | Glycerol [extracellular space] ⇌ Glycerol [periplasm] | several | - | - | -
Glycerol Transport via Channel, periplasmatic | Glycerol [cytosol] ⇌ Glycerol [periplasm] | several | - | - | -
Glycyl-L-glutamine diffusion extracellular to periplasm | Glycyl-L-glutamine [extracellular space] ⇌ Glycyl-L-glutamine [periplasm] | several | - | - | -
Glycyl-L-glutamine transport via ABC system, periplasmatic | ATP [cytosol] + Glycyl-L-glutamine [periplasm] + H2O [cytosol] → ADP [cytosol] + Glycyl-L-glutamine [cytosol] + H+ [cytosol] + phosphate [cytosol] | several | - | - | -
Glycyl-L-glutamate diffusion extracellular to periplasm | Glycyl-L-glutamate [extracellular space] ⇌ Glycyl-L-glutamate [periplasm] | several | - | - | -
Glycyl-L-glutamate transport via ABC system, periplasmatic | ATP [cytosol] + Glycyl-L-glutamate [periplasm] + H2O [cytosol] → ADP [cytosol] + Glycyl-L-glutamate [cytosol] + H+ [cytosol] + phosphate [cytosol] | several | - | - | -
Glycylleucine diffusion extracellular to periplasm | Glycylleucine [extracellular space] ⇌ Glycylleucine [periplasm] | several | - | - | -
Transport of Glycylleucine by the Apical Pept1 Amino Acid Transporters, periplasmatic | Glycylleucine [periplasm] + H+ [periplasm] → Glycylleucine [cytosol] + H+ [cytosol] | several | - | - | -
Glycyl-L-methionine diffusion extracellular to periplasm | Glycyl-L-methionine [extracellular space] ⇌ Glycyl-L-methionine [periplasm] | several | - | - | -
Glycyl-L-methionine transport via ABC system, periplasmatic | ATP [cytosol] + Glycyl-L-methionine [periplasm] + H2O [cytosol] → ADP [cytosol] + Glycyl-L-methionine [cytosol] + H+ [cytosol] + phosphate [cytosol] | several | - | - | -
Glycylphenylalanine diffusion extracellular to periplasm | Glycylphenylalanine [extracellular space] ⇌ Glycylphenylalanine [periplasm] | several | - | - | -
Glycyl-L-phenylalanine transport via ABC system, periplasmatic | ATP [cytosol] + Glycylphenylalanine [periplasm] + H2O [cytosol] → ADP [cytosol] + Glycylphenylalanine [cytosol] + H+ [cytosol] + phosphate [cytosol] | several | - | - | -
Glycylproline diffusion extracellular to periplasm | Glycylproline [extracellular space] ⇌ Glycylproline [periplasm] | several | - | - | -
Glycyl-L-proline transport via ABC system, periplasmatic | ATP [cytosol] + Glycylproline [periplasm] + H2O [cytosol] → ADP [cytosol] + Glycylproline [cytosol] + H+ [cytosol] + phosphate [cytosol] | several | - | - | -
Glycyl-L-tyrosine diffusion extracellular to periplasm | Glycyl-L-tyrosine [extracellular space] ⇌ Glycyl-L-tyrosine [periplasm] | several | - | - | -
Glycyl-L-tyrosine transport via ABC system, periplasmatic | ATP [cytosol] + Glycyl-L-tyrosine [periplasm] + H2O [cytosol] → ADP [cytosol] + Glycyl-L-tyrosine [cytosol] + H+ [cytosol] + phosphate [cytosol] | several | - | - | -
Glycine diffusion extracellular to periplasm | Glycine [extracellular space] ⇌ Glycine [periplasm] | several | - | - | -
Glycine Reversible Transport via Proton Symport, periplasmatic | Glycine [periplasm] + H+ [periplasm] ⇌ Glycine [cytosol] + H+ [cytosol] | several | - | - | -
Gemfibrozil 1-O-Beta-Glucuronide diffusion extracellular to periplasm | Gemfibrozil 1-O-Beta-Glucuronide [extracellular space] ⇌ Gemfibrozil 1-O-Beta-Glucuronide [periplasm] | several | - | - | -
Glucuronate transport in via proton symport Gemfibrozil 1-O-Beta-Glucuronide, periplasmatic | Gemfibrozil 1-O-Beta-Glucuronide [periplasm] + H+ [periplasm] → Gemfibrozil 1-O-Beta-Glucuronide [cytosol] + H+ [cytosol] | several | - | - | -
M3 Glucuronide diffusion extracellular to periplasm | M3 Glucuronide [extracellular space] ⇌ M3 Glucuronide [periplasm] | several | - | - | -
Glucuronate transport in via proton symport M3 Glucuronide, periplasmatic | M3 Glucuronide [periplasm] + H+ [periplasm] → M3 Glucuronide [cytosol] + H+ [cytosol] | several | - | - | -
beta-glucuronidase reaction product export Gemfibrozil M3 (Benzoic Acid Metabolite), periplasmatic | Gemfibrozil M3 (Benzoic Acid Metabolite) [cytosol] → Gemfibrozil M3 (Benzoic Acid Metabolite) [periplasm] | several | - | - | -
Gemfibrozil M3 (Benzoic Acid Metabolite) diffusion extracellular to periplasm | Gemfibrozil M3 (Benzoic Acid Metabolite) [extracellular space] ⇌ Gemfibrozil M3 (Benzoic Acid Metabolite) [periplasm] | several | - | - | -
M2 Glucuronide diffusion extracellular to periplasm | M2 Glucuronide [extracellular space] ⇌ M2 Glucuronide [periplasm] | several | - | - | -
Glucuronate transport in via proton symport M2 Glucuronide, periplasmatic | M2 Glucuronide [periplasm] + H+ [periplasm] → M2 Glucuronide [cytosol] + H+ [cytosol] | several | - | - | -
beta-glucuronidase reaction product export Gemfibrozil M2 (Benzyl Alcohol Metabolite), periplasmatic | Gemfibrozil M2 (Benzyl Alcohol Metabolite) [cytosol] → Gemfibrozil M2 (Benzyl Alcohol Metabolite) [periplasm] | several | - | - | -
Gemfibrozil M2 (Benzyl Alcohol Metabolite) diffusion extracellular to periplasm | Gemfibrozil M2 (Benzyl Alcohol Metabolite) [extracellular space] ⇌ Gemfibrozil M2 (Benzyl Alcohol Metabolite) [periplasm] | several | - | - | -
M1 Glucuronide diffusion extracellular to periplasm | M1 Glucuronide [extracellular space] ⇌ M1 Glucuronide [periplasm] | several | - | - | -
Glucuronate transport in via proton symport M1 Glucuronide, periplasmatic | M1 Glucuronide [periplasm] + H+ [periplasm] → M1 Glucuronide [cytosol] + H+ [cytosol] | several | - | - | -
beta-glucuronidase reaction product export Gemfibrozil M1 (4-Ring Hydroxylated Metabolite), periplasmatic | Gemfibrozil M1 (4-Ring Hydroxylated Metabolite) [cytosol] → Gemfibrozil M1 (4-Ring Hydroxylated Metabolite) [periplasm] | several | - | - | -
Gemfibrozil M1 (4-Ring Hydroxylated Metabolite) diffusion extracellular to periplasm | Gemfibrozil M1 (4-Ring Hydroxylated Metabolite) [extracellular space] ⇌ Gemfibrozil M1 (4-Ring Hydroxylated Metabolite) [periplasm] | several | - | - | -
beta-glucuronidase reaction product export Gemfibrozil, periplasmatic | Gemfibrozil [cytosol] → Gemfibrozil [periplasm] | several | - | - | -
Gemfibrozil diffusion extracellular to periplasm | Gemfibrozil [extracellular space] ⇌ Gemfibrozil [periplasm] | several | - | - | -
Guanosine diffusion extracellular to periplasm | Guanosine [extracellular space] ⇌ Guanosine [periplasm] | several | - | - | -
Guanosine Transport in via Proton Symport Reversible, periplasmatic | Guanosine [periplasm] + H+ [periplasm] ⇌ Guanosine [cytosol] + H+ [cytosol] | several | - | - | -
glucuronide-thiomethyl-acetaminophen conjugate diffusion extracellular to periplasm | glucuronide-thiomethyl-acetaminophen conjugate [extracellular space] ⇌ glucuronide-thiomethyl-acetaminophen conjugate [periplasm] | several | - | - | -
Glucuronate transport in via proton symport glucuronide-thiomethyl-acetaminophen conjugate, periplasmatic | glucuronide-thiomethyl-acetaminophen conjugate [periplasm] + H+ [periplasm] → glucuronide-thiomethyl-acetaminophen conjugate [cytosol] + H+ [cytosol] | several | - | - | -
Water diffusion extracellular to periplasm | H2O [extracellular space] ⇌ H2O [periplasm] | several | - | - | -
H2O Transport via Diffusion, periplasmatic | H2O [periplasm] ⇌ H2O [cytosol] | several | - | - | -
hydrogen transport, periplasmatic | Hydrogen [cytosol] ⇌ Hydrogen [periplasm] | several | - | - | -
Hydrogen diffusion extracellular to periplasm | Hydrogen [extracellular space] ⇌ Hydrogen [periplasm] | several | - | - | -
Hexadecanoate (n-C16:0) diffusion extracellular to periplasm | Hexadecanoate (n-C16:0) [extracellular space] ⇌ Hexadecanoate (n-C16:0) [periplasm] | several | - | - | -
Hexadecanoate transport via proton symport, periplasmatic | H+ [periplasm] + Hexadecanoate (n-C16:0) [periplasm] → H+ [cytosol] + Hexadecanoate (n-C16:0) [cytosol] | several | - | - | -
hexanesulfonate diffusion extracellular to periplasm | hexanesulfonate [extracellular space] ⇌ hexanesulfonate [periplasm] | several | - | - | -
hexanesulfonate transport via ABC system, periplasmatic | ATP [cytosol] + H2O [cytosol] + hexanesulfonate [periplasm] → ADP [cytosol] + H+ [cytosol] + hexanesulfonate [cytosol] + phosphate [cytosol] | several | - | - | -
Mercury (Hg+2) ABC transporter, periplasmatic | ATP [cytosol] + H2O [cytosol] + Hg2+ [cytosol] → ADP [cytosol] + H+ [cytosol] + Hg2+ [periplasm] + phosphate [cytosol] | several | - | - | -
Hg2+ diffusion extracellular to periplasm | Hg2+ [extracellular space] ⇌ Hg2+ [periplasm] | several | - | - | -
L-histidine diffusion extracellular to periplasm | L-histidine [extracellular space] ⇌ L-histidine [periplasm] | several | - | - | -
Transport of L-Histidine by Y+ Transporter, periplasmatic | L-histidine [cytosol] ⇌ L-histidine [periplasm] | several | - | - | -
L-histidine transport via ABC system, periplasmatic | ATP [cytosol] + H2O [cytosol] + L-histidine [periplasm] → ADP [cytosol] + H+ [cytosol] + L-histidine [cytosol] + phosphate [cytosol] | several | 3.6.3.21 | - | -
L histidine transport in via proton symport, periplasmatic | H+ [periplasm] + L-histidine [periplasm] → H+ [cytosol] + L-histidine [cytosol] | several | - | - | -
Hesperetin 3,7-Diglucuronide diffusion extracellular to periplasm | Hesperetin 3,7-Diglucuronide [extracellular space] ⇌ Hesperetin 3,7-Diglucuronide [periplasm] | several | - | - | -
Glucuronate transport in via proton symport Hesperetin 3 7-Diglucuronide, periplasmatic | H+ [periplasm] + Hesperetin 3,7-Diglucuronide [periplasm] → H+ [cytosol] + Hesperetin 3,7-Diglucuronide [cytosol] | several | - | - | -
Hesperetin 3-O-Glucuronide 7-Sulfate diffusion extracellular to periplasm | Hesperetin 3-O-Glucuronide 7-Sulfate [extracellular space] ⇌ Hesperetin 3-O-Glucuronide 7-Sulfate [periplasm] | several | - | - | -
Glucuronate transport in via proton symport Hesperetin 3-O-Glucuronide 7-Sulfate, periplasmatic | H+ [periplasm] + Hesperetin 3-O-Glucuronide 7-Sulfate [periplasm] → H+ [cytosol] + Hesperetin 3-O-Glucuronide 7-Sulfate [cytosol] | several | - | - | -
Hesperetin 3-O-Glucuronide (Aglycone Of Hesperidin) diffusion extracellular to periplasm | Hesperetin 3-O-Glucuronide (Aglycone Of Hesperidin) [extracellular space] ⇌ Hesperetin 3-O-Glucuronide (Aglycone Of Hesperidin) [periplasm] | several | - | - | -
Glucuronate transport in via proton symport Hesperetin 3-O-Glucuronide (Aglycone Of Hesperidin), periplasmatic | H+ [periplasm] + Hesperetin 3-O-Glucuronide (Aglycone Of Hesperidin) [periplasm] → H+ [cytosol] + Hesperetin 3-O-Glucuronide (Aglycone Of Hesperidin) [cytosol] | several | - | - | -
beta-glucuronidase reaction product export Hesperetin 3-O-Glucuronide (Aglycone Of Hesperidin), periplasmatic | Hesperetin 3-O-Glucuronide (Aglycone Of Hesperidin) [cytosol] → Hesperetin 3-O-Glucuronide (Aglycone Of Hesperidin) [periplasm] | several | - | - | -
beta-glucuronidase reaction product export Hesperetin 3-O-Sulfate, periplasmatic | Hesperetin 3-O-Sulfate [cytosol] → Hesperetin 3-O-Sulfate [periplasm] | several | - | - | -
Hesperetin 3-O-Sulfate diffusion extracellular to periplasm | Hesperetin 3-O-Sulfate [extracellular space] ⇌ Hesperetin 3-O-Sulfate [periplasm] | several | - | - | -
Hesperetin 7-O-Glucuronide 3-Sulfate diffusion extracellular to periplasm | Hesperetin 7-O-Glucuronide 3-Sulfate [extracellular space] ⇌ Hesperetin 7-O-Glucuronide 3-Sulfate [periplasm] | several | - | - | -
Glucuronate transport in via proton symport Hesperetin 7-O-Glucuronide 3-Sulfate, periplasmatic | H+ [periplasm] + Hesperetin 7-O-Glucuronide 3-Sulfate [periplasm] → H+ [cytosol] + Hesperetin 7-O-Glucuronide 3-Sulfate [cytosol] | several | - | - | -
Hesperetin 7-O-Glucuronide (Aglycone Of Hesperidin) diffusion extracellular to periplasm | Hesperetin 7-O-Glucuronide (Aglycone Of Hesperidin) [extracellular space] ⇌ Hesperetin 7-O-Glucuronide (Aglycone Of Hesperidin) [periplasm] | several | - | - | -
Glucuronate transport in via proton symport Hesperetin 7-O-Glucuronide (Aglycone Of Hesperidin), periplasmatic | H+ [periplasm] + Hesperetin 7-O-Glucuronide (Aglycone Of Hesperidin) [periplasm] → H+ [cytosol] + Hesperetin 7-O-Glucuronide (Aglycone Of Hesperidin) [cytosol] | several | - | - | -
beta-glucuronidase reaction product export Hesperetin 7-O-Glucuronide (Aglycone Of Hesperidin), periplasmatic | Hesperetin 7-O-Glucuronide (Aglycone Of Hesperidin) [cytosol] → Hesperetin 7-O-Glucuronide (Aglycone Of Hesperidin) [periplasm] | several | - | - | -
beta-glucuronidase reaction product export Hesperetin 7-O-Sulfate, periplasmatic | Hesperetin 7-O-Sulfate [cytosol] → Hesperetin 7-O-Sulfate [periplasm] | several | - | - | -
Hesperetin 7-O-Sulfate diffusion extracellular to periplasm | Hesperetin 7-O-Sulfate [extracellular space] ⇌ Hesperetin 7-O-Sulfate [periplasm] | several | - | - | -
beta-glucuronidase reaction product export Hesperetin, periplasmatic | Hesperetin [cytosol] → Hesperetin [periplasm] | several | - | - | -
Hesperetin diffusion extracellular to periplasm | Hesperetin [extracellular space] ⇌ Hesperetin [periplasm] | several | - | - | -
Hypoxanthine diffusion extracellular to periplasm | Hypoxanthine [extracellular space] ⇌ Hypoxanthine [periplasm] | several | - | - | -
Hypoxanthine transport irreversible, periplasmatic | Hypoxanthine [periplasm] → Hypoxanthine [cytosol] | several | - | - | -
proton diffusion extracellular to periplasm | H+ [extracellular space] ⇌ H+ [periplasm] | several | - | - | -
ibuprofen acyl glucuronide diffusion extracellular to periplasm | ibuprofen acyl glucuronide [extracellular space] ⇌ ibuprofen acyl glucuronide [periplasm] | several | - | - | -
Glucuronate transport in via proton symport ibuprofen acyl glucuronide, periplasmatic | H+ [periplasm] + ibuprofen acyl glucuronide [periplasm] → H+ [cytosol] + ibuprofen acyl glucuronide [cytosol] | several | - | - | -
beta-glucuronidase reaction product export ibuprofen-S, periplasmatic | ibuprofen-S [cytosol] → ibuprofen-S [periplasm] | several | - | - | -
ibuprofen-S diffusion extracellular to periplasm | ibuprofen-S [extracellular space] ⇌ ibuprofen-S [periplasm] | several | - | - | -
L-Idonate diffusion extracellular to periplasm | L-Idonate [extracellular space] ⇌ L-Idonate [periplasm] | several | - | - | -
L-idonate transport via proton symport, reversible, periplasmatic | H+ [periplasm] + L-Idonate [periplasm] ⇌ H+ [cytosol] + L-Idonate [cytosol] | several | 3.6.3 | - | -
L-isoleucine diffusion extracellular to periplasm | L-isoleucine [extracellular space] ⇌ L-isoleucine [periplasm] | several | - | - | -
L-isoleucine transport via ABC system, periplasmatic | ATP [cytosol] + H2O [cytosol] + L-isoleucine [periplasm] → ADP [cytosol] + H+ [cytosol] + L-isoleucine [cytosol] + phosphate [cytosol] | several | - | - | -
L-isoleucine reversible transport via proton symport, periplasmatic | H+ [periplasm] + L-isoleucine [periplasm] ⇌ H+ [cytosol] + L-isoleucine [cytosol] | several | - | - | -
Indomethacin Glucuronide diffusion extracellular to periplasm | Indomethacin Glucuronide [extracellular space] ⇌ Indomethacin Glucuronide [periplasm] | several | - | - | -
Glucuronate transport in via proton symport Indomethacin Glucuronide, periplasmatic | H+ [periplasm] + Indomethacin Glucuronide [periplasm] → H+ [cytosol] + Indomethacin Glucuronide [cytosol] | several | - | - | -
beta-glucuronidase reaction product export Indomethacin, periplasmatic | Indomethacin [cytosol] → Indomethacin [periplasm] | several | - | - | -
Indomethacin diffusion extracellular to periplasm | Indomethacin [extracellular space] ⇌ Indomethacin [periplasm] | several | - | - | -
indole-3-acetate diffusion extracellular to periplasm | indole-3-acetate [extracellular space] ⇌ indole-3-acetate [periplasm] | several | - | - | -
Indole-3-acetate transport in via proton symport reversible, periplasmatic | H+ [periplasm] + indole-3-acetate [periplasm] ⇌ H+ [cytosol] + indole-3-acetate [cytosol] | several | - | - | -
Indole diffusion extracellular to periplasm | Indole [extracellular space] ⇌ Indole [periplasm] | several | - | - | -
Indole transport via proton symport, reversible, periplasmatic | H+ [periplasm] + Indole [periplasm] ⇌ H+ [cytosol] + Indole [cytosol] | several | - | - | -
Inosine diffusion extracellular to periplasm | Inosine [extracellular space] ⇌ Inosine [periplasm] | several | - | - | -
Inosine Transport in via Proton Symport, Reversible, periplasmatic | H+ [periplasm] + Inosine [periplasm] ⇌ H+ [cytosol] + Inosine [cytosol] | several | - | - | -
Indanyl Glucuronide M1 diffusion extracellular to periplasm | Indanyl Glucuronide M1 [extracellular space] ⇌ Indanyl Glucuronide M1 [periplasm] | several | - | - | -
Glucuronate transport in via proton symport Indanyl Glucuronide M1, periplasmatic | H+ [periplasm] + Indanyl Glucuronide M1 [periplasm] → H+ [cytosol] + Indanyl Glucuronide M1 [cytosol] | several | - | - | -
beta-glucuronidase reaction product export Indinavir, periplasmatic | Indinavir [cytosol] → Indinavir [periplasm] | several | - | - | -
Indinavir diffusion extracellular to periplasm | Indinavir [extracellular space] ⇌ Indinavir [periplasm] | several | - | - | -
Isethionic acid diffusion extracellular to periplasm | Isethionic acid [extracellular space] ⇌ Isethionic acid [periplasm] | several | - | - | -
isethionate transport via ABC system, periplasmatic | ATP [cytosol] + H2O [cytosol] + Isethionic acid [periplasm] → ADP [cytosol] + H+ [cytosol] + Isethionic acid [cytosol] + phosphate [cytosol] | several | - | - | -
Isoniazid diffusion extracellular to periplasm | Isoniazid [extracellular space] ⇌ Isoniazid [periplasm] | several | - | - | -
Isoniazid permease, periplasmatic | Isoniazid [periplasm] ⇌ Isoniazid [cytosol] | several | - | - | -
Isosorbide 5-Mononitrate 2-Beta-D-Glucuronide diffusion extracellular to periplasm | Isosorbide 5-Mononitrate 2-Beta-D-Glucuronide [extracellular space] ⇌ Isosorbide 5-Mononitrate 2-Beta-D-Glucuronide [periplasm] | several | - | - | -
Glucuronate transport in via proton symport Isosorbide 5-Mononitrate 2-Beta-D-Glucuronide, periplasmatic | H+ [periplasm] + Isosorbide 5-Mononitrate 2-Beta-D-Glucuronide [periplasm] → H+ [cytosol] + Isosorbide 5-Mononitrate 2-Beta-D-Glucuronide [cytosol] | several | - | - | -
beta-glucuronidase reaction product export Isosorbide 5-Mononitrate, periplasmatic | Isosorbide 5-Mononitrate [cytosol] → Isosorbide 5-Mononitrate [periplasm] | several | - | - | -
Isosorbide 5-Mononitrate  diffusion extracellular to periplasm | Isosorbide 5-Mononitrate [extracellular space] ⇌ Isosorbide 5-Mononitrate [periplasm] | several | - | - | -
Ketoprofen Glucuronide diffusion extracellular to periplasm | Ketoprofen Glucuronide [extracellular space] ⇌ Ketoprofen Glucuronide [periplasm] | several | - | - | -
Glucuronate transport in via proton symport Ketoprofen Glucuronide, periplasmatic | H+ [periplasm] + Ketoprofen Glucuronide [periplasm] → H+ [cytosol] + Ketoprofen Glucuronide [cytosol] | several | - | - | -
beta-glucuronidase reaction product export Ketoprofen (2-(3-Benzoylphenyl)Propionic Acid), periplasmatic | Ketoprofen (2-(3-Benzoylphenyl)Propionic Acid) [cytosol] → Ketoprofen (2-(3-Benzoylphenyl)Propionic Acid) [periplasm] | several | - | - | -
Ketoprofen (2-(3-Benzoylphenyl)Propionic Acid) diffusion extracellular to periplasm | Ketoprofen (2-(3-Benzoylphenyl)Propionic Acid) [extracellular space] ⇌ Ketoprofen (2-(3-Benzoylphenyl)Propionic Acid) [periplasm] | several | - | - | -
potassium diffusion extracellular to periplasm | potassium [extracellular space] ⇌ potassium [periplasm] | several | - | - | -
potassium transport via uniport reversible (facilitated diffusion), periplasmatic | potassium [periplasm] ⇌ potassium [cytosol] | several | - | - | -
potassium proton antiporter irreversible, periplasmatic | H+ [periplasm] + potassium [cytosol] → H+ [cytosol] + potassium [periplasm] | several | - | - | -
Lactulose diffusion extracellular to periplasm | Lactulose [extracellular space] ⇌ Lactulose [periplasm] | several | - | - | -
Lactulose transport via proton symport, periplasmatic | H+ [periplasm] + Lactulose [periplasm] ⇌ H+ [cytosol] + Lactulose [cytosol] | several | - | - | -
D-lactate diffusion extracellular to periplasm | D-lactate [extracellular space] ⇌ D-lactate [periplasm] | several | - | - | -
D-Lactate Transport via Proton Symport, periplasmatic | H+ [periplasm] + D-lactate [periplasm] ⇌ H+ [cytosol] + D-lactate [cytosol] | several | - | - | -
L-lactate diffusion extracellular to periplasm | L-lactate [extracellular space] ⇌ L-lactate [periplasm] | several | - | - | -
L-Lactate Reversible Transport via Proton Symport, periplasmatic | H+ [periplasm] + L-lactate [periplasm] ⇌ H+ [cytosol] + L-lactate [cytosol] | several | - | - | -
Lactose diffusion extracellular to periplasm | Lactose [extracellular space] ⇌ Lactose [periplasm] | several | - | - | -
lactose transport via ABC system (import), periplasmatic | ATP [cytosol] + H2O [cytosol] + Lactose [periplasm] → ADP [cytosol] + H+ [cytosol] + Lactose [cytosol] + phosphate [cytosol] | several | - | - | -
Lactose transport via proton symport, periplasmatic | H+ [periplasm] + Lactose [periplasm] ⇌ H+ [cytosol] + Lactose [cytosol] | several | - | - | -
L-cysteate(1-) diffusion extracellular to periplasm | L-cysteate(1-) [extracellular space] ⇌ L-cysteate(1-) [periplasm] | several | - | - | -
L-cysteate transport via ABC system, periplasmatic | L-cysteate(1-) [periplasm] + ATP [cytosol] + H2O [cytosol] → L-cysteate(1-) [cytosol] + ADP [cytosol] + H+ [cytosol] + phosphate [cytosol] | several | - | - | -
L-leucine diffusion extracellular to periplasm | L-leucine [extracellular space] ⇌ L-leucine [periplasm] | several | - | - | -
L-leucine transport via ABC system, periplasmatic | ATP [cytosol] + H2O [cytosol] + L-leucine [periplasm] → ADP [cytosol] + H+ [cytosol] + L-leucine [cytosol] + phosphate [cytosol] | several | - | - | -
L-leucine reversible transport via proton symport, periplasmatic | H+ [periplasm] + L-leucine [periplasm] ⇌ H+ [cytosol] + L-leucine [cytosol] | several | - | - | -
beta-glucuronidase reaction product export Losartan-E3174/ losartan-M6, periplasmatic | Losartan-E3174/ losartan-M6 [cytosol] → Losartan-E3174/ losartan-M6 [periplasm] | several | - | - | -
Losartan-E3174/ losartan-M6 diffusion extracellular to periplasm | Losartan-E3174/ losartan-M6 [extracellular space] ⇌ Losartan-E3174/ losartan-M6 [periplasm] | several | - | - | -
Losartan-N1-glucuronide diffusion extracellular to periplasm | Losartan-N1-glucuronide [extracellular space] ⇌ Losartan-N1-glucuronide [periplasm] | several | - | - | -
Glucuronate transport in via proton symport Losartan-N1-glucuronide, periplasmatic | H+ [periplasm] + Losartan-N1-glucuronide [periplasm] → H+ [cytosol] + Losartan-N1-glucuronide [cytosol] | several | - | - | -
Losartan-M4 (glucuronide derivative) diffusion extracellular to periplasm | Losartan-M4 (glucuronide derivative) [extracellular space] ⇌ Losartan-M4 (glucuronide derivative) [periplasm] | several | - | - | -
Glucuronate transport in via proton symport Losartan-M4 (glucuronide derivative), periplasmatic | H+ [periplasm] + Losartan-M4 (glucuronide derivative) [periplasm] → H+ [cytosol] + Losartan-M4 (glucuronide derivative) [cytosol] | several | - | - | -
Losartan-N2-glucuronide / Losartan-M7 diffusion extracellular to periplasm | Losartan-N2-glucuronide / Losartan-M7 [extracellular space] ⇌ Losartan-N2-glucuronide / Losartan-M7 [periplasm] | several | - | - | -
Glucuronate transport in via proton symport Losartan-N2-glucuronide / Losartan-M7, periplasmatic | H+ [periplasm] + Losartan-N2-glucuronide / Losartan-M7 [periplasm] → H+ [cytosol] + Losartan-N2-glucuronide / Losartan-M7 [cytosol] | several | - | - | -
beta-glucuronidase reaction product export Losartan, periplasmatic | Losartan [cytosol] → Losartan [periplasm] | several | - | - | -
Losartan diffusion extracellular to periplasm | Losartan [extracellular space] ⇌ Losartan [periplasm] | several | - | - | -
Glycodeoxycholic Acid diffusion extracellular to periplasm | Glycodeoxycholic Acid [extracellular space] ⇌ Glycodeoxycholic Acid [periplasm] | several | - | - | -
Maltohexaose diffusion extracellular to periplasm | Maltohexaose [extracellular space] ⇌ Maltohexaose [periplasm] | several | - | - | -
maltohexaose transport via ABC system, periplasmatic | ATP [cytosol] + H2O [cytosol] + Maltohexaose [periplasm] → ADP [cytosol] + H+ [cytosol] + Maltohexaose [cytosol] + phosphate [cytosol] | several | - | - | -
maltotriose diffusion extracellular to periplasm | maltotriose [extracellular space] ⇌ maltotriose [periplasm] | several | - | - | -
Maltotriose transport via ABC system, periplasmatic | ATP [cytosol] + H2O [cytosol] + maltotriose [periplasm] → ADP [cytosol] + H+ [cytosol] + maltotriose [cytosol] + phosphate [cytosol] | several | 3.6.3 | - | -
Maltose diffusion extracellular to periplasm | Maltose [extracellular space] ⇌ Maltose [periplasm] | several | - | - | -
maltose transport via ABC system, periplasmatic | ATP [cytosol] + H2O [cytosol] + Maltose [periplasm] → ADP [cytosol] + H+ [cytosol] + Maltose [cytosol] + phosphate [cytosol] | several | 3.6.3.19 | - | -
maltose transport via PEP:Pyr PTS, periplasmatic | Maltose [periplasm] + Phosphoenolpyruvate [cytosol] → Maltose 6-phosphate [cytosol] + Pyruvate [cytosol] | several | - | - | -
(S)-malate(2-) diffusion extracellular to periplasm | L-malate [extracellular space] ⇌ L-malate [periplasm] | several | - | - | -
Malate transport via proton symport (2 H), periplasmatic | 2 H+ [periplasm] + L-malate [periplasm] → 2 H+ [cytosol] + L-malate [cytosol] | several | - | - | -
L-malate reversible transport via proton symport, periplasmatic | H+ [periplasm] + L-malate [periplasm] ⇌ H+ [cytosol] + L-malate [cytosol] | several | - | - | -
D-Mannose 6-phosphate diffusion extracellular to periplasm | D-Mannose 6-phosphate [extracellular space] ⇌ D-Mannose 6-phosphate [periplasm] | several | - | - | -
Mannose-6-phosphate transport via phosphate antiport, periplasmatic | D-Mannose 6-phosphate [periplasm] + 2 phosphate [cytosol] → D-Mannose 6-phosphate [cytosol] + 2 phosphate [periplasm] | several | - | - | -
mannotriose (beta-1,4) diffusion extracellular to periplasm | mannotriose (beta-1,4) [extracellular space] ⇌ mannotriose (beta-1,4) [periplasm] | several | - | - | -
mannotriose transport via ABC transporter, periplasmatic | ATP [cytosol] + H2O [cytosol] + mannotriose (beta-1,4) [periplasm] → ADP [cytosol] + H+ [cytosol] + mannotriose (beta-1,4) [cytosol] + phosphate [cytosol] | several | - | - | -
D-Mannose diffusion extracellular to periplasm | D-Mannose [extracellular space] ⇌ D-Mannose [periplasm] | several | - | - | -
mannose transport via ABC transporter, periplasmatic | ATP [cytosol] + H2O [cytosol] + D-Mannose [periplasm] → ADP [cytosol] + H+ [cytosol] + D-Mannose [cytosol] + phosphate [cytosol] | several | - | - | -
D-mannose transport via PEP:Pyr PTS, periplasmatic | D-Mannose [periplasm] + Phosphoenolpyruvate [cytosol] → D-Mannose 6-phosphate [cytosol] + Pyruvate [cytosol] | several | - | - | -
Midazolam-Glucuronide diffusion extracellular to periplasm | Midazolam-Glucuronide [extracellular space] ⇌ Midazolam-Glucuronide [periplasm] | several | - | - | -
Glucuronate transport in via proton symport Midazolam-glucuronide, periplasmatic | H+ [periplasm] + Midazolam-Glucuronide [periplasm] → H+ [cytosol] + Midazolam-Glucuronide [cytosol] | several | - | - | -
Midazolam Glucuronide diffusion extracellular to periplasm | Midazolam Glucuronide [extracellular space] ⇌ Midazolam Glucuronide [periplasm] | several | - | - | -
Glucuronate transport in via proton symport Midazolam Glucuronide, periplasmatic | H+ [periplasm] + Midazolam Glucuronide [periplasm] → H+ [cytosol] + Midazolam Glucuronide [cytosol] | several | - | - | -
beta-glucuronidase reaction product export Midazolam, periplasmatic | Midazolam [cytosol] → Midazolam [periplasm] | several | - | - | -
Midazolam diffusion extracellular to periplasm | Midazolam [extracellular space] ⇌ Midazolam [periplasm] | several | - | - | -
Melibiose diffusion extracellular to periplasm | Melibiose [extracellular space] ⇌ Melibiose [periplasm] | several | - | - | -
Melibiose transport in via symport, reversible, periplasmatic | H+ [periplasm] + Melibiose [periplasm] ⇌ H+ [cytosol] + Melibiose [cytosol] | several | - | - | -
methanol diffusion extracellular to periplasm | methanol [extracellular space] ⇌ methanol [periplasm] | several | - | - | -
Methanol Diffusion, periplasmatic | methanol [periplasm] ⇌ methanol [cytosol] | several | - | - | -
L-methionyl-L-alanine diffusion extracellular to periplasm | L-methionyl-L-alanine [extracellular space] ⇌ L-methionyl-L-alanine [periplasm] | several | - | - | -
L-methionyl-L-alanine transport via ABC system, periplasmatic | ATP [cytosol] + H2O [cytosol] + L-methionyl-L-alanine [periplasm] → ADP [cytosol] + H+ [cytosol] + L-methionyl-L-alanine [cytosol] + phosphate [cytosol] | several | - | - | -
L-methionine-R-sulfoxide diffusion extracellular to periplasm | L-methionine-R-sulfoxide [extracellular space] ⇌ L-methionine-R-sulfoxide [periplasm] | several | - | - | -
L-methionine R-oxide transport via ABC system, periplasmatic | ATP [cytosol] + H2O [cytosol] + L-methionine-R-sulfoxide [periplasm] → ADP [cytosol] + H+ [cytosol] + L-methionine-R-sulfoxide [cytosol] + phosphate [cytosol] | several | - | - | -
L-Methionine Sulfoxide diffusion extracellular to periplasm | L-Methionine Sulfoxide [extracellular space] ⇌ L-Methionine Sulfoxide [periplasm] | several | - | - | -
L-methionine S-oxide transport via ABC system, periplasmatic | ATP [cytosol] + H2O [cytosol] + L-Methionine Sulfoxide [periplasm] → ADP [cytosol] + H+ [cytosol] + L-Methionine Sulfoxide [cytosol] + phosphate [cytosol] | several | - | - | -
D-Methionine diffusion extracellular to periplasm | D-Methionine [extracellular space] ⇌ D-Methionine [periplasm] | several | - | - | -
D-methionine transport via ABC system, periplasmatic | ATP [cytosol] + H2O [cytosol] + D-Methionine [periplasm] → ADP [cytosol] + H+ [cytosol] + D-Methionine [cytosol] + phosphate [cytosol] | several | - | - | -
L-methionine diffusion extracellular to periplasm | L-methionine [extracellular space] ⇌ L-methionine [periplasm] | several | - | - | -
L-methionine transport via ABC system, periplasmatic | ATP [cytosol] + H2O [cytosol] + L-methionine [periplasm] → ADP [cytosol] + H+ [cytosol] + L-methionine [cytosol] + phosphate [cytosol] | several | - | - | -
magnesium diffusion extracellular to periplasm | magnesium [extracellular space] ⇌ magnesium [periplasm] | several | - | - | -
magnesium transport via ABC system, periplasmatic | ATP [cytosol] + H2O [cytosol] + magnesium [periplasm] → ADP [cytosol] + H+ [cytosol] + magnesium [cytosol] + phosphate [cytosol] | several | - | - | -
magnesium transport in/out via permease (no H+), periplasmatic | magnesium [cytosol] ⇌ magnesium [periplasm] | several | - | - | -
Misonidazole Glucuronide diffusion extracellular to periplasm | Misonidazole Glucuronide [extracellular space] ⇌ Misonidazole Glucuronide [periplasm] | several | - | - | -
Glucuronate transport in via proton symport Misonidazole Glucuronide, periplasmatic | H+ [periplasm] + Misonidazole Glucuronide [periplasm] → H+ [cytosol] + Misonidazole Glucuronide [cytosol] | several | - | - | -
beta-glucuronidase reaction product export Misonidazole, periplasmatic | Misonidazole [cytosol] → Misonidazole [periplasm] | several | - | - | -
Misonidazole diffusion extracellular to periplasm | Misonidazole [extracellular space] ⇌ Misonidazole [periplasm] | several | - | - | -
Menaquinone Secretion/ Uptake (Menaquinone 8), periplasmatic | Menaquinone 8 [cytosol] ⇌ Menaquinone 8 [periplasm] | several | - | - | -
Menaquinone 8 diffusion extracellular to periplasm | Menaquinone 8 [extracellular space] ⇌ Menaquinone 8 [periplasm] | several | - | - | -
Mn2+ diffusion extracellular to periplasm | Mn2+ [extracellular space] ⇌ Mn2+ [periplasm] | several | - | - | -
manganese transport via ABC system, periplasmatic | ATP [cytosol] + H2O [cytosol] + Mn2+ [periplasm] → ADP [cytosol] + H+ [cytosol] + Mn2+ [cytosol] + phosphate [cytosol] | several | - | - | -
manganese transport in via proton symport, periplasmatic | H+ [periplasm] + Mn2+ [periplasm] → H+ [cytosol] + Mn2+ [cytosol] | several | - | - | -